CoA synthesis in Staphylococcus aureus HI049B
Subsystem of AGORA2 Staphylococcus aureus HI049B, a genome-scale metabolic model of Staphylococcus aureus HI049B, version 2.01. It holds 11 reactions and 11 genes.

- apoprotein + CoA => acyl carrier protein + H+ + adenosine 3,5-bismonophosphate(4-) in the cytosol. acyl-carrier protein synthase (EC 2.7.8.7), encoded by SUW_RS12005.
- 3-methyl-2-oxobutanoate + H2O + 5,10-Methylenetetrahydrofolate => 2-Dehydropantoate + 5,6,7,8-Tetrahydrofolate in the cytosol. 3-methyl-2-oxobutanoate hydroxymethyltransferase (EC 2.1.2.11), encoded by 1156996.3.2079.peg.
- 2-Dehydropantoate + H+ + NADPH => NADP+ + (R)-Pantoate in the cytosol. 2-dehydropantoate 2-reductase (EC 1.1.1.169), encoded by 1156996.3.1924.peg or 1156996.3.2080.peg.
- beta-alanine + ATP + (R)-Pantoate => AMP + H+ + (R)-Pantothenate + Diphosphate in the cytosol. pantothenate synthase (EC 6.3.2.1), encoded by 1156996.3.2078.peg.
- ATP + (R)-Pantothenate => D-4-Phosphopantothenate + ADP + H+ in the cytosol. Pantothenate Kinase (EC 2.7.1.33), encoded by 1156996.3.1609_8.peg.
- D-4-Phosphopantothenate + ATP + L-cysteine => N-((R)-4-Phosphopantothenoyl)-L-cysteine + AMP + H+ + Diphosphate in the cytosol. Phosphopantothenate-Cysteine Ligase (EC 6.3.2.-, 6.3.2.5), encoded by SUW_RS07370.
- N-((R)-4-Phosphopantothenoyl)-L-cysteine + H+ => CO2 + Pantetheine 4-phosphate in the cytosol. Phosphopantothenoylcysteine Decarboxylase (EC 4.1.1.36), encoded by 1156996.3.1317.peg or 1156996.3.641.peg.
- ATP + H+ + Pantetheine 4-phosphate => Dephospho-CoA + Diphosphate in the cytosol. Phosphopantetheine Adenylyltransferase (Ec 2.7.7.3), encoded by 1156996.3.553_15.peg.
- ATP + Dephospho-CoA => ADP + CoA + H+ in the cytosol. Dephospho Coenzyme A Kinase (EC 2.7.1.24), encoded by 1156996.3.1182_12.peg.
- ATP + pantetheine <=> ADP + H+ + Pantetheine 4-phosphate in the cytosol. ATP:Pantothenate 4-Phosphotransferase (EC 2.7.1.33), encoded by 1156996.3.1609_8.peg.
- D-4-Phosphopantothenate + CTP + L-cysteine => N-((R)-4-Phosphopantothenoyl)-L-cysteine + CMP + H+ + Diphosphate in the cytosol. (R)-4-Phosphopantothenate:L-Cysteine Ligase Ec:6.3.2.5, encoded by 1156996.3.641.peg.

Genes: SUW_RS12005, 1156996.3.1182_12.peg, 1156996.3.1924.peg, 1156996.3.2080.peg, 1156996.3.2079.peg, 1156996.3.2078.peg, 1156996.3.1609_8.peg, 1156996.3.1317.peg, 1156996.3.641.peg, SUW_RS07370, 1156996.3.553_15.peg